Aminosugar Metabolism in Mus musculus
Subsystem of RAW264_7 copy (mabouelkheirdepauw/testxml), a genome-scale metabolic model of Mus musculus. It holds 6 reactions and 9 genes.

1. N-acetylglucosamine kinase, EC 2.7.1.59
   N-Acetyl-D-glucosamine + ATP -> N-Acetyl-D-glucosamine 6-phosphate + ADP + H+  (cytoplasm)
   Genes: Nagk

2. Phosphoacetylglucosamine mutase, EC 5.4.2.3
   N-Acetyl-D-glucosamine 6-phosphate <-> N-Acetyl-D-glucosamine 1-phosphate  (cytoplasm)
   Genes: Pgm3

3. UDP-N-acetylglucosamine diphosphorylase, EC 2.7.7.23
   N-Acetyl-D-glucosamine 1-phosphate + H+ + UTP -> Diphosphate + UDP-N-acetyl-D-glucosamine  (cytoplasm)
   Genes: (Uap1) or (Uap1l1)

4. ACGAM6PSi
   Acetyl-CoA + D-Glucosamine 6-phosphate -> N-Acetyl-D-glucosamine 6-phosphate + CoA + H+  (cytoplasm)
   Genes: Gnpnat1

5. Glucosamine-6-phosphate deaminase, EC 3.5.99.6
   D-Glucosamine 6-phosphate + H2O -> D-Fructose 6-phosphate + Ammonium  (cytoplasm)
   Genes: (Gnpda2) or (Gnpda1)

6. Glutamine-fructose-6-phosphate transaminase, EC 2.6.1.16
   D-Fructose 6-phosphate + L-Glutamine -> D-Glucosamine 6-phosphate + L-Glutamate  (cytoplasm)
   Genes: (Gfpt1) or (Gfpt2)

Genes: Gnpnat1, Nagk, Pgm3, Gnpda2, Gnpda1, Gfpt1, Gfpt2, Uap1, Uap1l1